230_or_mb1_mdr_rdr_dp_mb2_lib_bz_fix (JorgeAEP/JorgeEspejel_MasterThesis): 4 hydroxyphenylacetate catabolism
Organism: an organism or community that the file does not name
5 reactions and 2 genes.
The model file names no subsystems; reactions are grouped by the subsystem or pathway that their identifiers have in BiGG, VMH, KEGG or MetaCyc, so a group may be only a fragment of its pathway.

1. 4 hydroxyphenylacetate 3 monooxygenase nadh (HPA3MO), EC 1.14.14.9
   4-Hydroxyphenylacetate + H+ + NADH + O2 => 3-4-Dihydroxyphenylacetate + H2O + NAD+  (cytosol)

2. 3 4 dihydroxyphenylacetate 2 3 dioxygenase (DHPDO), EC 1.13.11.15
   3-4-Dihydroxyphenylacetate + O2 => 2-Hydroxy-5-carboxymethylmuconate-Semialdehyde + H+  (cytosol)

3. 4 carboxy 2 hydroxymuconate 6 semialdehyde dehydrogenase (CMCMSAD), EC 1.1.1.312, 1.2.1.60
   2-Hydroxy-5-carboxymethylmuconate-Semialdehyde + H2O + NAD+ => 5-Carboxymethyl-2-hydroxymuconate + 2 H+ + NADH  (cytosol)

4. 5 carboxymethyl 2 hydroxymuconate delta isomerase (CMHMI), EC 5.3.3.10
   5-Carboxymethyl-2-hydroxymuconate => 5-Carboxy-2-oxohept-3-enedioate  (cytosol)
   Genes: OLAFBI_00200

5. 5 carboxy 2 oxohept 3 enedioate decarboxylation (OPTCCL)
   5-Carboxy-2-oxohept-3-enedioate + H+ => 2-Hydroxyhepta-2-4-dienedioate + CO2  (cytosol)
   Genes: OLAFBI_00865

Genes: OLAFBI_00200, OLAFBI_00865